blankName (saracardoso/Metabolic_Models): Oxidative phosphorylation
Organism: Homo sapiens
10 reactions and 100 genes.

1. MAR03975, EC 3.6.1.1
   H2O + PPi → H+ + 2 Pi  (endoplasmic reticulum)
   Genes: LHPP or PPA2 or PRUNE1 or PPA1
   Evidence: PMID 10542310, 16300924

2. MAR03977, EC 3.6.1.1
   H2O + PPi → H+ + 2 Pi  (cytosol)
   Genes: LHPP or PPA2 or PRUNE1 or PPA1
   Evidence: PMID 10542310, 16300924 Closed in the default model.

3. MAR03979, EC 3.6.1.1
   H2O + PPi → H+ + 2 Pi  (peroxisome)
   Genes: LHPP or PPA2 or PRUNE1 or PPA1
   Evidence: PMID 10542310, 16300924 Closed in the default model.

4. MAR06911, EC 1.5.5.1
   FADH2 + ubiquinone ⇌ FAD + ubiquinol  (mitochondria)
   Genes: ETFB or ETFA or SDHC or ETFDH

5. MAR06912, EC 3.6.1.1
   H2O + PPi → H+ + 2 Pi  (mitochondria)
   Genes: LHPP or PPA2 or PRUNE1 or PPA1
   Evidence: PMID 10542310, 16300924

6. MAR06916, EC 3.6.1.3, 3.6.1.5, 3.6.3.1, 3.6.3.10, 3.6.3.14, 3.6.3.8, 3.6.3.9, 3.6.4.3, 3.6.4.4, 3.6.4.6, 3.6.4.12, 3.6.4.13
   ADP [mitochondria] + Pi [mitochondria] + 3 H+ [inner mitochondria] → ATP [mitochondria] + 2 H+ [mitochondria] + H2O [mitochondria]
   Genes: ATP5F1D and ATP5F1B and ATP5PB and ATP5F1E and ATP5MC2 and ATP5F1A and ATP5MC3 and ATP5PF and ATP5MJ and ATP5MC1 and ATP5F1C and ATP5MG and ATP5PD and ATP5ME and ATP5MK and MT-ATP6 and MT-ATP8 and ATP5MF and ATP5PO
   Evidence: PMID 2687158

7. MAR06921, EC 1.6.5.3
   5 H+ [mitochondria] + NADH [mitochondria] + ubiquinone [mitochondria] → NAD+ [mitochondria] + ubiquinol [mitochondria] + 4 H+ [inner mitochondria]
   Genes: NDUFAB1 and NDUFS1 and NDUFB4 and NDUFB2 and NDUFB7 and NDUFC1 and NDUFS8 and NDUFS7 and NDUFB3 and NDUFA8 and NDUFA1 and NDUFA5 and NDUFA10 and NDUFA2 and NDUFB5 and NDUFA9 and NDUFB10 and NDUFS6 and NDUFB11 and NDUFB9 and NDUFC2 and NDUFS2 and NDUFV3 and NDUFS4 and NDUFB6 and NDUFB8 and NDUFV1 and NDUFS5 and NDUFA3 and NDUFA11 and NDUFV2 and NDUFB1 and NDUFA12 and NDUFA6 and NDUFA13 and COXFA4 and MT-ND6 and MT-ND2 and MT-ND5 and MT-ND3 and MT-ND4 and MT-ND1 and MT-ND4L and NDUFS3
   Evidence: PMID 8443209

8. MAR06914, EC 1.9.3.1
   4 ferrocytochrome C [mitochondria] + 8 H+ [mitochondria] + O2 [mitochondria] → 4 ferricytochrome C [mitochondria] + 2 H2O [mitochondria] + 4 H+ [inner mitochondria]
   Genes: COX6A1 and COX7A2 and COX6B1 and COX7C and COX4I2 and COX4I1 and COX7B and COX5B and COX6A2 and COX6B2 and COX7A1 and COX6C and COX7B2 and COX8A and COX5A and COX8C and MT-CO2 and MT-CO1 and MT-CO3
   Evidence: PMID 3030416 Closed in the default model.

9. MAR06918, EC 1.10.2.2
   2 ferricytochrome C [mitochondria] + 2 H+ [mitochondria] + ubiquinol [mitochondria] → 2 ferrocytochrome C [mitochondria] + ubiquinone [mitochondria] + 4 H+ [inner mitochondria]
   Genes: UQCRC1 and UQCR11 and UQCRC2 and UQCRB and UQCRQ and UQCRFS1 and UQCRH and CYC1 and UQCR10 and MT-CYB
   Evidence: PMID 459885

10. CYOOm3i
   4 ferrocytochrome C [mitochondria] + 7.92 H+ [mitochondria] + O2 [mitochondria] → 4 ferricytochrome C [mitochondria] + 1.96 H2O [mitochondria] + 0.02 O2- [mitochondria] + 4 H+ [inner mitochondria]
   Genes: COX6A1 and COX7A2 and COX6B1 and COX7C and COX4I2 and COX4I1 and COX7B and COX5B and COX6A2 and COX6B2 and COX7A1 and COX6C and COX7B2 and COX8A and COX5A and COX8C and MT-CO2 and MT-CO1 and MT-CO3

Genes: LHPP, PPA2, PRUNE1, PPA1, ETFB, ETFA, SDHC, ETFDH, COX6A1, COX7A2, COX6B1, COX7C, COX4I2, COX4I1, COX7B, COX5B, COX6A2, COX6B2, COX7A1, COX6C, COX7B2, COX8A, COX5A, COX8C, MT-CO2, MT-CO1, MT-CO3, ATP5F1D, ATP5F1B, ATP5PB, ATP5F1E, ATP5MC2, ATP5F1A, ATP5MC3, ATP5PF, ATP5MJ, ATP5MC1, ATP5F1C, ATP5MG, ATP5PD, ATP5ME, ATP5MK, MT-ATP6, MT-ATP8, ATP5MF, ATP5PO, UQCRC1, UQCR11, UQCRC2, UQCRB, UQCRQ, UQCRFS1, UQCRH, CYC1, UQCR10, MT-CYB, NDUFAB1, NDUFS1, NDUFB4, NDUFB2, NDUFB7, NDUFC1, NDUFS8, NDUFS7, NDUFB3, NDUFA8, NDUFA1, NDUFA5, NDUFA10, NDUFA2, NDUFB5, NDUFA9, NDUFB10, NDUFS6, NDUFB11, NDUFB9, NDUFC2, NDUFS2, NDUFV3, NDUFS4, NDUFB6, NDUFB8, NDUFV1, NDUFS5, NDUFA3, NDUFA11, NDUFV2, NDUFB1, NDUFA12, NDUFA6, NDUFA13, COXFA4, MT-ND6, MT-ND2, MT-ND5, MT-ND3, MT-ND4, MT-ND1, MT-ND4L, NDUFS3